One subsystem of v1 (niazchebuet/mazie_CH), a genome-scale metabolic model of Zea mays: 59 reactions and 117 genes (part 1 of 6).
The model file names no subsystems; reactions are grouped by the subsystem or pathway that their identifiers have in BiGG, VMH, KEGG or MetaCyc, so a group may be only a fragment of its pathway.

reaction | equation | compartment | EC | gene rule | PMID
NAD+ phosphohydrolase | H2O + NAD → AMP + Nicotinamide D-Ribonucleotide |  Bundle sheath cytosol | - | LOC100281400 or LOC100279376 | -
ATP nicotinamide-nucleotide adenylyltransferase | ATP + Nicotinamide D-Ribonucleotide → Diphosphate + NAD |  Bundle sheath cytosol | - | - | -
Nicotinamide D-ribonucleotide phosphoribohydrolase | H2O + Nicotinamide D-Ribonucleotide → D-Ribose 5-Phosphate + Niacinamide |  Bundle sheath cytosol | - | - | -
Nicotinamide amidohydrolase | H2O + Niacinamide → Ammonia + Niacine |  Bundle sheath cytosol | - | LOC100192753 or LOC103653736 or LOC107228385 or GRMZM2G443495 or LOC100273756 or LOC100273756 or LOC100283862 or LOC100281793 or LOC100279085 or LOC100280064 or LOC100273537 or LOC100384731 or LOC100285985 | -
nicotinate NADP+ 6-oxidoreductase (hydroxylating) | H2O + NADP + Niacine → H+ + NADPH + 6-Hydroxynicotinate |  Bundle sheath cytosol | - | - | -
Nicotinate D-ribonucleotide diphosphate phosphoribosyltransferase | Niacine + 5-Phospho-Alpha-D-Ribose 1-Diphosphate → Diphosphate + Nicotinate D-Ribonucleotide |  Bundle sheath cytosol | - | LOC100286133 | -
ATP nicotinamide-nucleotide adenylyltransferase | ATP + Nicotinate D-Ribonucleotide → Diphosphate + Deamido-NAD |  Bundle sheath cytosol | - | LOC100284011 | -
deamido-NAD+ ammonia ligase (AMP-forming) | ATP + Ammonia + Deamido-NAD → Diphosphate + AMP + NAD |  Bundle sheath cytosol | - | - | -
Deamido-NAD+ L-glutamine amido-ligase (AMP-forming) | H2O + ATP + Gln + Deamido-NAD → Glt + Diphosphate + AMP + NAD |  Bundle sheath cytosol | - | LOC100501566 | -
Nicotinate D-ribonucleotide phosphohydrolase | H2O + Nicotinate D-Ribonucleotide ⇌ Orthophosphate + Nicotinate D-Ribonucleoside |  Bundle sheath cytosol | - | LOC100284704 or LOC100280755 | -
ATP beta-D-ribosylnicotinate 5-phosphotransferase | ATP + Nicotinate D-Ribonucleoside → ADP + Nicotinate D-Ribonucleotide |  Bundle sheath cytosol | - | GRMZM2G075124 or LOC100191980 or GRMZM2G075124 or LOC100279288 or GRMZM2G075124 or LOC103625941 or GRMZM2G075124 or LOC103635022 or GRMZM2G075124 or LOC100192864 or GRMZM2G075124 or LOC542703 or GRMZM2G075124 or GRMZM2G138676 or GRMZM2G075124 or LOC100273840 or GRMZM2G075124 or LOC103626458 or GRMZM2G075124 or LOC100191498 or GRMZM2G075124 or LOC103653932 or GRMZM2G075124 or LOC100191610 or GRMZM2G075124 or LOC103639636 or GRMZM2G075124 or LOC103644148 or GRMZM2G075124 or LOC542225 or GRMZM2G075124 or LOC100191972 or GRMZM2G075124 or LOC100381527 or GRMZM2G075124 or LOC100381954 or GRMZM2G075124 or LOC100274061 or GRMZM2G075124 or LOC103635432 or GRMZM2G075124 or GRMZM2G147360 or GRMZM2G075124 or LOC100280693 or GRMZM2G075124 or LOC542346 or GRMZM2G075124 or LOC542526 or GRMZM2G075124 or LOC100383522 or GRMZM2G075124 or LOC100286149 or GRMZM2G075124 or LOC100381827 or GRMZM2G075124 or LOC100285265 or GRMZM2G075124 or LOC100381337 or GRMZM2G075124 or LOC542224 or GRMZM2G075124 or LOC100281258 or GRMZM2G075124 or GRMZM2G028926 or GRMZM2G075124 or LOC100384596 or GRMZM2G075124 or LOC100285074 or GRMZM2G075124 or LOC100283967 or GRMZM2G075124 or LOC606407 or GRMZM2G075124 or LOC103638577 or GRMZM2G075124 or LOC100282499 or GRMZM2G075124 or LOC103647175 or GRMZM2G075124 or LOC100281277 or GRMZM2G075124 or gpm300 or LOC100191980 or LOC100279288 or LOC100191980 or LOC103625941 or LOC100191980 or LOC103635022 or LOC100191980 or LOC100192864 or LOC100191980 or LOC542703 or LOC100191980 or GRMZM2G138676 or LOC100191980 or LOC100273840 or LOC100191980 or LOC103626458 or LOC100191980 or LOC100191498 or LOC100191980 or LOC103653932 or LOC100191980 or LOC100191610 or LOC100191980 or LOC103639636 or LOC100191980 or LOC103644148 or LOC100191980 or LOC542225 or LOC100191980 or LOC100191972 or LOC100191980 or LOC100381527 or LOC100191980 or LOC100381954 or LOC100191980 or LOC100274061 or LOC100191980 or LOC103635432 or LOC100191980 or GRMZM2G147360 or LOC100191980 or LOC100280693 or LOC100191980 or LOC542346 or LOC100191980 or LOC542526 or LOC100191980 or LOC100383522 or LOC100191980 or LOC100286149 or LOC100191980 or LOC100381827 or LOC100191980 or LOC100285265 or LOC100191980 or LOC100381337 or LOC100191980 or LOC542224 or LOC100191980 or LOC100281258 or LOC100191980 or GRMZM2G028926 or LOC100191980 or LOC100384596 or LOC100191980 or LOC100285074 or LOC100191980 or LOC100283967 or LOC100191980 or LOC606407 or LOC100191980 or LOC103638577 or LOC100191980 or LOC100282499 or LOC100191980 or LOC103647175 or LOC100191980 or LOC100281277 or LOC100191980 or gpm300 or LOC100279288 or LOC103625941 or LOC100279288 or LOC103635022 or LOC100279288 or LOC100192864 or LOC100279288 or LOC542703 or LOC100279288 or GRMZM2G138676 or LOC100279288 or LOC100273840 or LOC100279288 or LOC103626458 or LOC100279288 or LOC100191498 or LOC100279288 or LOC103653932 or LOC100279288 or LOC100191610 or LOC100279288 or LOC103639636 or LOC100279288 or LOC103644148 or LOC100279288 or LOC542225 or LOC100279288 or LOC100191972 or LOC100279288 or LOC100381527 or LOC100279288 or LOC100381954 or LOC100279288 or LOC100274061 or LOC100279288 or LOC103635432 or LOC100279288 or GRMZM2G147360 or LOC100279288 or LOC100280693 or LOC100279288 or LOC542346 or LOC100279288 or LOC542526 or LOC100279288 or LOC100383522 or LOC100279288 or LOC100286149 or LOC100279288 or LOC100381827 or LOC100279288 or LOC100285265 or LOC100279288 or LOC100381337 or LOC100279288 or LOC542224 or LOC100279288 or LOC100281258 or LOC100279288 or GRMZM2G028926 or LOC100279288 or LOC100384596 or LOC100279288 or LOC100285074 or LOC100279288 or LOC100283967 or LOC100279288 or LOC606407 or LOC100279288 or LOC103638577 or LOC100279288 or LOC100282499 or LOC100279288 or LOC103647175 or LOC100279288 or LOC100281277 or LOC100279288 or gpm300 or LOC103625941 or LOC103635022 or LOC103625941 or LOC100192864 or LOC103625941 or LOC542703 or LOC103625941 or GRMZM2G138676 or LOC103625941 or LOC100273840 or LOC103625941 or LOC103626458 or LOC103625941 or LOC100191498 or LOC103625941 or LOC103653932 or LOC103625941 or LOC100191610 or LOC103625941 or LOC103639636 or LOC103625941 or LOC103644148 or LOC103625941 or LOC542225 or LOC103625941 or LOC100191972 or LOC103625941 or LOC100381527 or LOC103625941 or LOC100381954 or LOC103625941 or LOC100274061 or LOC103625941 or LOC103635432 or LOC103625941 or GRMZM2G147360 or LOC103625941 or LOC100280693 or LOC103625941 or LOC542346 or LOC103625941 or LOC542526 or LOC103625941 or LOC100383522 or LOC103625941 or LOC100286149 or LOC103625941 or LOC100381827 or LOC103625941 or LOC100285265 or LOC103625941 or LOC100381337 or LOC103625941 or LOC542224 or LOC103625941 or LOC100281258 or LOC103625941 or GRMZM2G028926 or LOC103625941 or LOC100384596 or LOC103625941 or LOC100285074 or LOC103625941 or LOC100283967 or LOC103625941 or LOC606407 or LOC103625941 or LOC103638577 or LOC103625941 or LOC100282499 or LOC103625941 or LOC103647175 or LOC103625941 or LOC100281277 or LOC103625941 or gpm300 or LOC103635022 or LOC100192864 or LOC103635022 or LOC542703 or LOC103635022 or GRMZM2G138676 or LOC103635022 or LOC100273840 or LOC103635022 or LOC103626458 or LOC103635022 or LOC100191498 or LOC103635022 or LOC103653932 or LOC103635022 or LOC100191610 or LOC103635022 or LOC103639636 or LOC103635022 or LOC103644148 or LOC103635022 or LOC542225 or LOC103635022 or LOC100191972 or LOC103635022 or LOC100381527 or LOC103635022 or LOC100381954 or LOC103635022 or LOC100274061 or LOC103635022 or LOC103635432 or LOC103635022 or GRMZM2G147360 or LOC103635022 or LOC100280693 or LOC103635022 or LOC542346 or LOC103635022 or LOC542526 or LOC103635022 or LOC100383522 or LOC103635022 or LOC100286149 or LOC103635022 or LOC100381827 or LOC103635022 or LOC100285265 or LOC103635022 or LOC100381337 or LOC103635022 or LOC542224 or LOC103635022 or LOC100281258 or LOC103635022 or GRMZM2G028926 or LOC103635022 or LOC100384596 or LOC103635022 or LOC100285074 or LOC103635022 or LOC100283967 or LOC103635022 or LOC606407 or LOC103635022 or LOC103638577 or LOC103635022 or LOC100282499 or LOC103635022 or LOC103647175 or LOC103635022 or LOC100281277 or LOC103635022 or gpm300 or LOC100192864 or LOC542703 or LOC100192864 or GRMZM2G138676 or LOC100192864 or LOC100273840 or LOC100192864 or LOC103626458 or LOC100192864 or LOC100191498 or LOC100192864 or LOC103653932 or LOC100192864 or LOC100191610 or LOC100192864 or LOC103639636 or LOC100192864 or LOC103644148 or LOC100192864 or LOC542225 or LOC100192864 or LOC100191972 or LOC100192864 or LOC100381527 or LOC100192864 or LOC100381954 or LOC100192864 or LOC100274061 or LOC100192864 or LOC103635432 or LOC100192864 or GRMZM2G147360 or LOC100192864 or LOC100280693 or LOC100192864 or LOC542346 or LOC100192864 or LOC542526 or LOC100192864 or LOC100383522 or LOC100192864 or LOC100286149 or LOC100192864 or LOC100381827 or LOC100192864 or LOC100285265 or LOC100192864 or LOC100381337 or LOC100192864 or LOC542224 or LOC100192864 or LOC100281258 or LOC100192864 or GRMZM2G028926 or LOC100192864 or LOC100384596 or LOC100192864 or LOC100285074 or LOC100192864 or LOC100283967 or LOC100192864 or LOC606407 or LOC100192864 or LOC103638577 or LOC100192864 or LOC100282499 or LOC100192864 or LOC103647175 or LOC100192864 or LOC100281277 or LOC100192864 or gpm300 or LOC542703 or GRMZM2G138676 or LOC542703 or LOC100273840 or LOC542703 or LOC103626458 or LOC542703 or LOC100191498 or LOC542703 or LOC103653932 or LOC542703 or LOC100191610 or LOC542703 or LOC103639636 or LOC542703 or LOC103644148 or LOC542703 or LOC542225 or LOC542703 or LOC100191972 or LOC542703 or LOC100381527 or LOC542703 or LOC100381954 or LOC542703 or LOC100274061 or LOC542703 or LOC103635432 or LOC542703 or GRMZM2G147360 or LOC542703 or LOC100280693 or LOC542703 or LOC542346 or LOC542703 or LOC542526 or LOC542703 or LOC100383522 or LOC542703 or LOC100286149 or LOC542703 or LOC100381827 or LOC542703 or LOC100285265 or LOC542703 or LOC100381337 or LOC542703 or LOC542224 or LOC542703 or LOC100281258 or LOC542703 or GRMZM2G028926 or LOC542703 or LOC100384596 or LOC542703 or LOC100285074 or LOC542703 or LOC100283967 or LOC542703 or LOC606407 or LOC542703 or LOC103638577 or LOC542703 or LOC100282499 or LOC542703 or LOC103647175 or LOC542703 or LOC100281277 or LOC542703 or gpm300 or GRMZM2G138676 or LOC100273840 or GRMZM2G138676 or LOC103626458 or GRMZM2G138676 or LOC100191498 or GRMZM2G138676 or LOC103653932 or GRMZM2G138676 or LOC100191610 or GRMZM2G138676 or LOC103639636 or GRMZM2G138676 or LOC103644148 or GRMZM2G138676 or LOC542225 or GRMZM2G138676 or LOC100191972 or GRMZM2G138676 or LOC100381527 or GRMZM2G138676 or LOC100381954 or GRMZM2G138676 or LOC100274061 or GRMZM2G138676 or LOC103635432 or GRMZM2G138676 or GRMZM2G147360 or GRMZM2G138676 or LOC100280693 or GRMZM2G138676 or LOC542346 or GRMZM2G138676 or LOC542526 or GRMZM2G138676 or LOC100383522 or GRMZM2G138676 or LOC100286149 or GRMZM2G138676 or LOC100381827 or GRMZM2G138676 or LOC100285265 or GRMZM2G138676 or LOC100381337 or GRMZM2G138676 or LOC542224 or GRMZM2G138676 or LOC100281258 or GRMZM2G138676 or GRMZM2G028926 or GRMZM2G138676 or LOC100384596 or GRMZM2G138676 or LOC100285074 or GRMZM2G138676 or LOC100283967 or GRMZM2G138676 or LOC606407 or GRMZM2G138676 or LOC103638577 or GRMZM2G138676 or LOC100282499 or GRMZM2G138676 or LOC103647175 or GRMZM2G138676 or LOC100281277 or GRMZM2G138676 or gpm300 or LOC100273840 or LOC103626458 or LOC100273840 or LOC100191498 or LOC100273840 or LOC103653932 or LOC100273840 or LOC100191610 or LOC100273840 or LOC103639636 or LOC100273840 or LOC103644148 or LOC100273840 or LOC542225 or LOC100273840 or LOC100191972 or LOC100273840 or LOC100381527 or LOC100273840 or LOC100381954 or LOC100273840 or LOC100274061 or LOC100273840 or LOC103635432 or LOC100273840 or GRMZM2G147360 or LOC100273840 or LOC100280693 or LOC100273840 or LOC542346 or LOC100273840 or LOC542526 or LOC100273840 or LOC100383522 or LOC100273840 or LOC100286149 or LOC100273840 or LOC100381827 or LOC100273840 or LOC100285265 or LOC100273840 or LOC100381337 or LOC100273840 or LOC542224 or LOC100273840 or LOC100281258 or LOC100273840 or GRMZM2G028926 or LOC100273840 or LOC100384596 or LOC100273840 or LOC100285074 or LOC100273840 or LOC100283967 or LOC100273840 or LOC606407 or LOC100273840 or LOC103638577 or LOC100273840 or LOC100282499 or LOC100273840 or LOC103647175 or LOC100273840 or LOC100281277 or LOC100273840 or gpm300 or LOC103626458 or LOC100191498 or LOC103626458 or LOC103653932 or LOC103626458 or LOC100191610 or LOC103626458 or LOC103639636 or LOC103626458 or LOC103644148 or LOC103626458 or LOC542225 or LOC103626458 or LOC100191972 or LOC103626458 or LOC100381527 or LOC103626458 or LOC100381954 or LOC103626458 or LOC100274061 or LOC103626458 or LOC103635432 or LOC103626458 or GRMZM2G147360 or LOC103626458 or LOC100280693 or LOC103626458 or LOC542346 or LOC103626458 or LOC542526 or LOC103626458 or LOC100383522 or LOC103626458 or LOC100286149 or LOC103626458 or LOC100381827 or LOC103626458 or LOC100285265 or LOC103626458 or LOC100381337 or LOC103626458 or LOC542224 or LOC103626458 or LOC100281258 or LOC103626458 or GRMZM2G028926 or LOC103626458 or LOC100384596 or LOC103626458 or LOC100285074 or LOC103626458 or LOC100283967 or LOC103626458 or LOC606407 or LOC103626458 or LOC103638577 or LOC103626458 or LOC100282499 or LOC103626458 or LOC103647175 or LOC103626458 or LOC100281277 or LOC103626458 or gpm300 or LOC100191498 or LOC103653932 or LOC100191498 or LOC100191610 or LOC100191498 or LOC103639636 or LOC100191498 or LOC103644148 or LOC100191498 or LOC542225 or LOC100191498 or LOC100191972 or LOC100191498 or LOC100381527 or LOC100191498 or LOC100381954 or LOC100191498 or LOC100274061 or LOC100191498 or LOC103635432 or LOC100191498 or GRMZM2G147360 or LOC100191498 or LOC100280693 or LOC100191498 or LOC542346 or LOC100191498 or LOC542526 or LOC100191498 or LOC100383522 or LOC100191498 or LOC100286149 or LOC100191498 or LOC100381827 or LOC100191498 or LOC100285265 or LOC100191498 or LOC100381337 or LOC100191498 or LOC542224 or LOC100191498 or LOC100281258 or LOC100191498 or GRMZM2G028926 or LOC100191498 or LOC100384596 or LOC100191498 or LOC100285074 or LOC100191498 or LOC100283967 or LOC100191498 or LOC606407 or LOC100191498 or LOC103638577 or LOC100191498 or LOC100282499 or LOC100191498 or LOC103647175 or LOC100191498 or LOC100281277 or LOC100191498 or gpm300 or LOC103653932 or LOC100191610 or LOC103653932 or LOC103639636 or LOC103653932 or LOC103644148 or LOC103653932 or LOC542225 or LOC103653932 or LOC100191972 or LOC103653932 or LOC100381527 or LOC103653932 or LOC100381954 or LOC103653932 or LOC100274061 or LOC103653932 or LOC103635432 or LOC103653932 or GRMZM2G147360 or LOC103653932 or LOC100280693 or LOC103653932 or LOC542346 or LOC103653932 or LOC542526 or LOC103653932 or LOC100383522 or LOC103653932 or LOC100286149 or LOC103653932 or LOC100381827 or LOC103653932 or LOC100285265 or LOC103653932 or LOC100381337 or LOC103653932 or LOC542224 or LOC103653932 or LOC100281258 or LOC103653932 or GRMZM2G028926 or LOC103653932 or LOC100384596 or LOC103653932 or LOC100285074 or LOC103653932 or LOC100283967 or LOC103653932 or LOC606407 or LOC103653932 or LOC103638577 or LOC103653932 or LOC100282499 or LOC103653932 or LOC103647175 or LOC103653932 or LOC100281277 or LOC103653932 or gpm300 or LOC100191610 or LOC103639636 or LOC100191610 or LOC103644148 or LOC100191610 or LOC542225 or LOC100191610 or LOC100191972 or LOC100191610 or LOC100381527 or LOC100191610 or LOC100381954 or LOC100191610 or LOC100274061 or LOC100191610 or LOC103635432 or LOC100191610 or GRMZM2G147360 or LOC100191610 or LOC100280693 or LOC100191610 or LOC542346 or LOC100191610 or LOC542526 or LOC100191610 or LOC100383522 or LOC100191610 or LOC100286149 or LOC100191610 or LOC100381827 or LOC100191610 or LOC100285265 or LOC100191610 or LOC100381337 or LOC100191610 or LOC542224 or LOC100191610 or LOC100281258 or LOC100191610 or GRMZM2G028926 or LOC100191610 or LOC100384596 or LOC100191610 or LOC100285074 or LOC100191610 or LOC100283967 or LOC100191610 or LOC606407 or LOC100191610 or LOC103638577 or LOC100191610 or LOC100282499 or LOC100191610 or LOC103647175 or LOC100191610 or LOC100281277 or LOC100191610 or gpm300 or LOC103639636 or LOC103644148 or LOC103639636 or LOC542225 or LOC103639636 or LOC100191972 or LOC103639636 or LOC100381527 or LOC103639636 or LOC100381954 or LOC103639636 or LOC100274061 or LOC103639636 or LOC103635432 or LOC103639636 or GRMZM2G147360 or LOC103639636 or LOC100280693 or LOC103639636 or LOC542346 or LOC103639636 or LOC542526 or LOC103639636 or LOC100383522 or LOC103639636 or LOC100286149 or LOC103639636 or LOC100381827 or LOC103639636 or LOC100285265 or LOC103639636 or LOC100381337 or LOC103639636 or LOC542224 or LOC103639636 or LOC100281258 or LOC103639636 or GRMZM2G028926 or LOC103639636 or LOC100384596 or LOC103639636 or LOC100285074 or LOC103639636 or LOC100283967 or LOC103639636 or LOC606407 or LOC103639636 or LOC103638577 or LOC103639636 or LOC100282499 or LOC103639636 or LOC103647175 or LOC103639636 or LOC100281277 or LOC103639636 or gpm300 or LOC103644148 or LOC542225 or LOC103644148 or LOC100191972 or LOC103644148 or LOC100381527 or LOC103644148 or LOC100381954 or LOC103644148 or LOC100274061 or LOC103644148 or LOC103635432 or LOC103644148 or GRMZM2G147360 or LOC103644148 or LOC100280693 or LOC103644148 or LOC542346 or LOC103644148 or LOC542526 or LOC103644148 or LOC100383522 or LOC103644148 or LOC100286149 or LOC103644148 or LOC100381827 or LOC103644148 or LOC100285265 or LOC103644148 or LOC100381337 or LOC103644148 or LOC542224 or LOC103644148 or LOC100281258 or LOC103644148 or GRMZM2G028926 or LOC103644148 or LOC100384596 or LOC103644148 or LOC100285074 or LOC103644148 or LOC100283967 or LOC103644148 or LOC606407 or LOC103644148 or LOC103638577 or LOC103644148 or LOC100282499 or LOC103644148 or LOC103647175 or LOC103644148 or LOC100281277 or LOC103644148 or gpm300 or LOC542225 or LOC100191972 or LOC542225 or LOC100381527 or LOC542225 or LOC100381954 or LOC542225 or LOC100274061 or LOC542225 or LOC103635432 or LOC542225 or GRMZM2G147360 or LOC542225 or LOC100280693 or LOC542225 or LOC542346 or LOC542225 or LOC542526 or LOC542225 or LOC100383522 or LOC542225 or LOC100286149 or LOC542225 or LOC100381827 or LOC542225 or LOC100285265 or LOC542225 or LOC100381337 or LOC542225 or LOC542224 or LOC542225 or LOC100281258 or LOC542225 or GRMZM2G028926 or LOC542225 or LOC100384596 or LOC542225 or LOC100285074 or LOC542225 or LOC100283967 or LOC542225 or LOC606407 or LOC542225 or LOC103638577 or LOC542225 or LOC100282499 or LOC542225 or LOC103647175 or LOC542225 or LOC100281277 or LOC542225 or gpm300 or LOC100191972 or LOC100381527 or LOC100191972 or LOC100381954 or LOC100191972 or LOC100274061 or LOC100191972 or LOC103635432 or LOC100191972 or GRMZM2G147360 or LOC100191972 or LOC100280693 or LOC100191972 or LOC542346 or LOC100191972 or LOC542526 or LOC100191972 or LOC100383522 or LOC100191972 or LOC100286149 or LOC100191972 or LOC100381827 or LOC100191972 or LOC100285265 or LOC100191972 or LOC100381337 or LOC100191972 or LOC542224 or LOC100191972 or LOC100281258 or LOC100191972 or GRMZM2G028926 or LOC100191972 or LOC100384596 or LOC100191972 or LOC100285074 or LOC100191972 or LOC100283967 or LOC100191972 or LOC606407 or LOC100191972 or LOC103638577 or LOC100191972 or LOC100282499 or LOC100191972 or LOC103647175 or LOC100191972 or LOC100281277 or LOC100191972 or gpm300 or LOC100381527 or LOC100381954 or LOC100381527 or LOC100274061 or LOC100381527 or LOC103635432 or LOC100381527 or GRMZM2G147360 or LOC100381527 or LOC100280693 or LOC100381527 or LOC542346 or LOC100381527 or LOC542526 or LOC100381527 or LOC100383522 or LOC100381527 or LOC100286149 or LOC100381527 or LOC100381827 or LOC100381527 or LOC100285265 or LOC100381527 or LOC100381337 or LOC100381527 or LOC542224 or LOC100381527 or LOC100281258 or LOC100381527 or GRMZM2G028926 or LOC100381527 or LOC100384596 or LOC100381527 or LOC100285074 or LOC100381527 or LOC100283967 or LOC100381527 or LOC606407 or LOC100381527 or LOC103638577 or LOC100381527 or LOC100282499 or LOC100381527 or LOC103647175 or LOC100381527 or LOC100281277 or LOC100381527 or gpm300 or LOC100381954 or LOC100274061 or LOC100381954 or LOC103635432 or LOC100381954 or GRMZM2G147360 or LOC100381954 or LOC100280693 or LOC100381954 or LOC542346 or LOC100381954 or LOC542526 or LOC100381954 or LOC100383522 or LOC100381954 or LOC100286149 or LOC100381954 or LOC100381827 or LOC100381954 or LOC100285265 or LOC100381954 or LOC100381337 or LOC100381954 or LOC542224 or LOC100381954 or LOC100281258 or LOC100381954 or GRMZM2G028926 or LOC100381954 or LOC100384596 or LOC100381954 or LOC100285074 or LOC100381954 or LOC100283967 or LOC100381954 or LOC606407 or LOC100381954 or LOC103638577 or LOC100381954 or LOC100282499 or LOC100381954 or LOC103647175 or LOC100381954 or LOC100281277 or LOC100381954 or gpm300 or LOC100274061 or LOC103635432 or LOC100274061 or GRMZM2G147360 or LOC100274061 or LOC100280693 or LOC100274061 or LOC542346 or LOC100274061 or LOC542526 or LOC100274061 or LOC100383522 or LOC100274061 or LOC100286149 or LOC100274061 or LOC100381827 or LOC100274061 or LOC100285265 or LOC100274061 or LOC100381337 or LOC100274061 or LOC542224 or LOC100274061 or LOC100281258 or LOC100274061 or GRMZM2G028926 or LOC100274061 or LOC100384596 or LOC100274061 or LOC100285074 or LOC100274061 or LOC100283967 or LOC100274061 or LOC606407 or LOC100274061 or LOC103638577 or LOC100274061 or LOC100282499 or LOC100274061 or LOC103647175 or LOC100274061 or LOC100281277 or LOC100274061 or gpm300 or LOC103635432 or GRMZM2G147360 or LOC103635432 or LOC100280693 or LOC103635432 or LOC542346 or LOC103635432 or LOC542526 or LOC103635432 or LOC100383522 or LOC103635432 or LOC100286149 or LOC103635432 or LOC100381827 or LOC103635432 or LOC100285265 or LOC103635432 or LOC100381337 or LOC103635432 or LOC542224 or LOC103635432 or LOC100281258 or LOC103635432 or GRMZM2G028926 or LOC103635432 or LOC100384596 or LOC103635432 or LOC100285074 or LOC103635432 or LOC100283967 or LOC103635432 or LOC606407 or LOC103635432 or LOC103638577 or LOC103635432 or LOC100282499 or LOC103635432 or LOC103647175 or LOC103635432 or LOC100281277 or LOC103635432 or gpm300 or GRMZM2G147360 or LOC100280693 or GRMZM2G147360 or LOC542346 or GRMZM2G147360 or LOC542526 or GRMZM2G147360 or LOC100383522 or GRMZM2G147360 or LOC100286149 or GRMZM2G147360 or LOC100381827 or GRMZM2G147360 or LOC100285265 or GRMZM2G147360 or LOC100381337 or GRMZM2G147360 or LOC542224 or GRMZM2G147360 or LOC100281258 or GRMZM2G147360 or GRMZM2G028926 or GRMZM2G147360 or LOC100384596 or GRMZM2G147360 or LOC100285074 or GRMZM2G147360 or LOC100283967 or GRMZM2G147360 or LOC606407 or GRMZM2G147360 or LOC103638577 or GRMZM2G147360 or LOC100282499 or GRMZM2G147360 or LOC103647175 or GRMZM2G147360 or LOC100281277 or GRMZM2G147360 or gpm300 or LOC100280693 or LOC542346 or LOC100280693 or LOC542526 or LOC100280693 or LOC100383522 or LOC100280693 or LOC100286149 or LOC100280693 or LOC100381827 or LOC100280693 or LOC100285265 or LOC100280693 or LOC100381337 or LOC100280693 or LOC542224 or LOC100280693 or LOC100281258 or LOC100280693 or GRMZM2G028926 or LOC100280693 or LOC100384596 or LOC100280693 or LOC100285074 or LOC100280693 or LOC100283967 or LOC100280693 or LOC606407 or LOC100280693 or LOC103638577 or LOC100280693 or LOC100282499 or LOC100280693 or LOC103647175 or LOC100280693 or LOC100281277 or LOC100280693 or gpm300 or LOC542346 or LOC542526 or LOC542346 or LOC100383522 or LOC542346 or LOC100286149 or LOC542346 or LOC100381827 or LOC542346 or LOC100285265 or LOC542346 or LOC100381337 or LOC542346 or LOC542224 or LOC542346 or LOC100281258 or LOC542346 or GRMZM2G028926 or LOC542346 or LOC100384596 or LOC542346 or LOC100285074 or LOC542346 or LOC100283967 or LOC542346 or LOC606407 or LOC542346 or LOC103638577 or LOC542346 or LOC100282499 or LOC542346 or LOC103647175 or LOC542346 or LOC100281277 or LOC542346 or gpm300 or LOC542526 or LOC100383522 or LOC542526 or LOC100286149 or LOC542526 or LOC100381827 or LOC542526 or LOC100285265 or LOC542526 or LOC100381337 or LOC542526 or LOC542224 or LOC542526 or LOC100281258 or LOC542526 or GRMZM2G028926 or LOC542526 or LOC100384596 or LOC542526 or LOC100285074 or LOC542526 or LOC100283967 or LOC542526 or LOC606407 or LOC542526 or LOC103638577 or LOC542526 or LOC100282499 or LOC542526 or LOC103647175 or LOC542526 or LOC100281277 or LOC542526 or gpm300 or LOC100383522 or LOC100286149 or LOC100383522 or LOC100381827 or LOC100383522 or LOC100285265 or LOC100383522 or LOC100381337 or LOC100383522 or LOC542224 or LOC100383522 or LOC100281258 or LOC100383522 or GRMZM2G028926 or LOC100383522 or LOC100384596 or LOC100383522 or LOC100285074 or LOC100383522 or LOC100283967 or LOC100383522 or LOC606407 or LOC100383522 or LOC103638577 or LOC100383522 or LOC100282499 or LOC100383522 or LOC103647175 or LOC100383522 or LOC100281277 or LOC100383522 or gpm300 or LOC100286149 or LOC100381827 or LOC100286149 or LOC100285265 or LOC100286149 or LOC100381337 or LOC100286149 or LOC542224 or LOC100286149 or LOC100281258 or LOC100286149 or GRMZM2G028926 or LOC100286149 or LOC100384596 or LOC100286149 or LOC100285074 or LOC100286149 or LOC100283967 or LOC100286149 or LOC606407 or LOC100286149 or LOC103638577 or LOC100286149 or LOC100282499 or LOC100286149 or LOC103647175 or LOC100286149 or LOC100281277 or LOC100286149 or gpm300 or LOC100381827 or LOC100285265 or LOC100381827 or LOC100381337 or LOC100381827 or LOC542224 or LOC100381827 or LOC100281258 or LOC100381827 or GRMZM2G028926 or LOC100381827 or LOC100384596 or LOC100381827 or LOC100285074 or LOC100381827 or LOC100283967 or LOC100381827 or LOC606407 or LOC100381827 or LOC103638577 or LOC100381827 or LOC100282499 or LOC100381827 or LOC103647175 or LOC100381827 or LOC100281277 or LOC100381827 or gpm300 or LOC100285265 or LOC100381337 or LOC100285265 or LOC542224 or LOC100285265 or LOC100281258 or LOC100285265 or GRMZM2G028926 or LOC100285265 or LOC100384596 or LOC100285265 or LOC100285074 or LOC100285265 or LOC100283967 or LOC100285265 or LOC606407 or LOC100285265 or LOC103638577 or LOC100285265 or LOC100282499 or LOC100285265 or LOC103647175 or LOC100285265 or LOC100281277 or LOC100285265 or gpm300 or LOC100381337 or LOC542224 or LOC100381337 or LOC100281258 or LOC100381337 or GRMZM2G028926 or LOC100381337 or LOC100384596 or LOC100381337 or LOC100285074 or LOC100381337 or LOC100283967 or LOC100381337 or LOC606407 or LOC100381337 or LOC103638577 or LOC100381337 or LOC100282499 or LOC100381337 or LOC103647175 or LOC100381337 or LOC100281277 or LOC100381337 or gpm300 or LOC542224 or LOC100281258 or LOC542224 or GRMZM2G028926 or LOC542224 or LOC100384596 or LOC542224 or LOC100285074 or LOC542224 or LOC100283967 or LOC542224 or LOC606407 or LOC542224 or LOC103638577 or LOC542224 or LOC100282499 or LOC542224 or LOC103647175 or LOC542224 or LOC100281277 or LOC542224 or gpm300 or LOC100281258 or GRMZM2G028926 or LOC100281258 or LOC100384596 or LOC100281258 or LOC100285074 or LOC100281258 or LOC100283967 or LOC100281258 or LOC606407 or LOC100281258 or LOC103638577 or LOC100281258 or LOC100282499 or LOC100281258 or LOC103647175 or LOC100281258 or LOC100281277 or LOC100281258 or gpm300 or GRMZM2G028926 or LOC100384596 or GRMZM2G028926 or LOC100285074 or GRMZM2G028926 or LOC100283967 or GRMZM2G028926 or LOC606407 or GRMZM2G028926 or LOC103638577 or GRMZM2G028926 or LOC100282499 or GRMZM2G028926 or LOC103647175 or GRMZM2G028926 or LOC100281277 or GRMZM2G028926 or gpm300 or LOC100384596 or LOC100285074 or LOC100384596 or LOC100283967 or LOC100384596 or LOC606407 or LOC100384596 or LOC103638577 or LOC100384596 or LOC100282499 or LOC100384596 or LOC103647175 or LOC100384596 or LOC100281277 or LOC100384596 or gpm300 or LOC100285074 or LOC100283967 or LOC100285074 or LOC606407 or LOC100285074 or LOC103638577 or LOC100285074 or LOC100282499 or LOC100285074 or LOC103647175 or LOC100285074 or LOC100281277 or LOC100285074 or gpm300 or LOC100283967 or LOC606407 or LOC100283967 or LOC103638577 or LOC100283967 or LOC100282499 or LOC100283967 or LOC103647175 or LOC100283967 or LOC100281277 or LOC100283967 or gpm300 or LOC606407 or LOC103638577 or LOC606407 or LOC100282499 or LOC606407 or LOC103647175 or LOC606407 or LOC100281277 or LOC606407 or gpm300 or LOC103638577 or LOC100282499 or LOC103638577 or LOC103647175 or LOC103638577 or LOC100281277 or LOC103638577 or gpm300 or LOC100282499 or LOC103647175 or LOC100282499 or LOC100281277 or LOC100282499 or gpm300 or LOC103647175 or LOC100281277 or LOC103647175 or gpm300 or LOC100281277 or gpm300 | -
Nicotinamide-D-ribonucleotide amidohydrolase | H2O + Nicotinamide D-Ribonucleotide → Ammonia + Nicotinate D-Ribonucleotide |  Bundle sheath cytosol | - | - | -
Nicotinamide ribonucleotide phosphohydrolase | H2O + Nicotinamide D-Ribonucleotide → Orthophosphate + Nicotinamide_Ribose |  Bundle sheath cytosol | - | LOC100284704 or LOC100280755 | -
N-ribosylnicotinamide ribohydrolase | H2O + Nicotinamide_Ribose → D-Ribose + Niacinamide |  Bundle sheath cytosol | - | - | -
NAD+ phosphohydrolase | H2O + NAD → AMP + Nicotinamide D-Ribonucleotide |  Mesophyll cytosol | - | LOC100281400 or LOC100279376 | -
ATP nicotinamide-nucleotide adenylyltransferase | ATP + Nicotinamide D-Ribonucleotide → Diphosphate + NAD |  Mesophyll cytosol | - | - | -
Nicotinamide D-ribonucleotide phosphoribohydrolase | H2O + Nicotinamide D-Ribonucleotide → D-Ribose 5-Phosphate + Niacinamide |  Mesophyll cytosol | - | - | -
Nicotinamide amidohydrolase | H2O + Niacinamide → Ammonia + Niacine |  Mesophyll cytosol | - | LOC100192753 or LOC103653736 or LOC107228385 or GRMZM2G443495 or LOC100273756 or LOC100273756 or LOC100283862 or LOC100281793 or LOC100279085 or LOC100280064 or LOC100273537 or LOC100384731 or LOC100285985 | -
nicotinate NADP+ 6-oxidoreductase (hydroxylating) | H2O + NADP + Niacine → H+ + NADPH + 6-Hydroxynicotinate |  Mesophyll cytosol | - | - | -
Nicotinate D-ribonucleotide diphosphate phosphoribosyltransferase | Niacine + 5-Phospho-Alpha-D-Ribose 1-Diphosphate → Diphosphate + Nicotinate D-Ribonucleotide |  Mesophyll cytosol | - | LOC100286133 | -
ATP nicotinamide-nucleotide adenylyltransferase | ATP + Nicotinate D-Ribonucleotide → Diphosphate + Deamido-NAD |  Mesophyll cytosol | - | LOC100284011 | -
deamido-NAD+ ammonia ligase (AMP-forming) | ATP + Ammonia + Deamido-NAD → Diphosphate + NAD + AMP |  Mesophyll cytosol | - | - | -
Deamido-NAD+ L-glutamine amido-ligase (AMP-forming) | H2O + ATP + Gln + Deamido-NAD → Glt + Diphosphate + NAD + AMP |  Mesophyll cytosol | - | LOC100501566 | -
Nicotinate D-ribonucleotide phosphohydrolase | H2O + Nicotinate D-Ribonucleotide ⇌ Orthophosphate + Nicotinate D-Ribonucleoside |  Mesophyll cytosol | - | LOC100284704 or LOC100280755 | -

Subsystem: Nicotinate and nicotinamide metabolism